bin_007 (David-Lee86/min-com-choc): D-glucarate degradation I
Organism: an organism or community that the file does not name
4 reactions and 3 genes.

- D-glucarate → 5-dehydro-4-deoxy-D-glucarate + H2O in the cytosol. D-Glucarate hydro-lyase, encoded by (bin_007_contig4_49295_49660_-) or (bin_007_contig4_48709_49224_-).
- 5-dehydro-4-deoxy-D-glucarate ⇌ pyruvate + tartronate semialdehyde in the cytosol. 5-Dehydro-4-deoxy-D-glucarate tartronate-semialdehyde-lyase, no gene assigned.
- tartronate semialdehyde + NAD(P)H + H+ → D-glycerate + NAD(P)+ in the cytosol. (R)-Glycerate:NAD+ oxidoreductase, no gene assigned.
- D-glycerate + ATP → H+ + 2-phospho-D-glycerate + ADP in the cytosol. glycerate kinase, encoded by bin_007_contig26_23778_24926_+.

Genes: bin_007_contig26_23778_24926_+, bin_007_contig4_49295_49660_-, bin_007_contig4_48709_49224_-